Homo sapiens (SystemsBioinformatics/ecmtool): Urea cycle/amino group metabolism
Organism: Homo sapiens
4 reactions and 4 genes.

1. Arginase, EC 3.5.3.1
   L-Arginine + H2O -> Ornithine + Urea CH4N2O  (cytosol)
   Genes: ARG1 [Arg1_AT1]

2. Ornithine Decarboxylase, EC 4.1.1.17
   H+ + Ornithine -> CO2 + Putrescine  (cytosol)
   Genes: ODC1 [Odc1_AT1]

3. Spermidine synthase, EC 2.5.1.16
   S-Adenosylmethioninamine + Putrescine -> 5-Methylthioadenosine + H+ + Spermidine  (cytosol)
   Genes: SRM [Srm_AT1]

4. Spermine synthase, EC 2.5.1.16, 2.5.1.22
   S-Adenosylmethioninamine + Spermidine -> 5-Methylthioadenosine + H+ + Spermine C10H30N4  (cytosol)
   Genes: SMS [Sms_AT1]